One subsystem of Path2Models BMID000000140707, a genome-scale metabolic model of Pyrococcus yayanosii (strain CH1 / JCM 16557): 6 reactions and 14 genes.
The model assigns no subsystems; reactions are grouped by the KEGG pathway of their KEGG reaction, so a group may be only a fragment of its pathway. Arrows are two-way because the pipeline did not curate directions.

1. Acetyl-CoA:acetyl-CoA C-acetyltransferase, EC 2.3.1.16, 2.3.1.9
   CoA + acetoacetyl-CoA(4-) <-> 2 acetyl-CoA(4-)  (intracellular)
   Genes: PYCH_RS00190

2. Methylmalonyl-CoA epimerase, EC 5.1.99.1
   (R)-methylmalonyl-CoA(5-) <-> (S)-methylmalonyl-CoA(5-)  (intracellular)
   Genes: mce

3. beta-alanine:2-oxoglutarate aminotransferase, EC 2.6.1.19, 2.6.1.55
   3-oxopropanoate + L-glutamate <-> beta-alanine zwitterion + 2-oxoglutarate  (intracellular)
   Genes: PYCH_RS01325 or PYCH_RS01620 or PYCH_RS05350 or MetaCyc_GHZ0_282_MONOMER or MetaCyc_GHZ0_342_MONOMER or MetaCyc_GHZ0_1116_MONOMER

4. L-Alanine:3-oxopropanoate aminotransferase, EC 2.6.1.18
   3-oxopropanoate + L-alanine zwitterion <-> beta-alanine zwitterion + pyruvate  (intracellular)
   Genes: PYCH_RS01325 or PYCH_RS01620 or PYCH_RS05350

5. 2-oxobutanoate:ferredoxin 2-oxidoreductase (CoA-propanoylating), EC 1.2.7.1, 1.2.7.2
   2 H(+) + CO(2) + 2 reduced ferredoxin + propionyl-CoA(4-) <-> CoA + 2-oxobutanoate + 2 oxidized ferredoxin  (intracellular)
   Genes: porB or porA or porD or PYCH_RS03245 or porA or PYCH_RS03260

6. Propane-1,3-diol:NAD+ 1-oxidoreductase, EC 1.1.1.1, 1.1.1.202
   H(+) + NADH(2-) + propanal <-> propan-1-ol + NAD(+)  (intracellular)
   Genes: MetaCyc_GHZ0_1234_MONOMER

Subsystem: Propanoate metabolism